Glycosaminoglycan biosynthesis - heparan sulfate / heparin in an organism or community that the file does not name
Subsystem of rk_C_griseus (natJimenez/eukaryo_methods), a genome-scale metabolic model of an organism or community that the file does not name. It holds 5 reactions and 5 genes.
The model file names no subsystems; reactions are grouped by the subsystem or pathway that their identifiers have in BiGG, VMH, KEGG or MetaCyc, so a group may be only a fragment of its pathway.

- G00157 + UDP-N-acetyl-D-glucosamine <-> G00162 + UDP (G10619) in the system. MNXR149417 (EC 2.4.1.223), encoded by EGW10337.1 or EGW10372.1. Rhea 16224; KEGG R05930. Included by getKEGGModelForOrganism (using HMMs)
- G00162 + UDP-D-glucuronate <-> G00163 + UDP (G10619) in the system. MNXR109957 (EC 2.4.1.225), encoded by EGW09839.1 or EGW13118.1. KEGG R05935. Included by getKEGGModelForOrganism (using HMMs)
- G00163 + UDP-N-acetyl-D-glucosamine <-> G00164 + UDP (G10619) in the system. MNXR109958 (EC 2.4.1.224), encoded by EGW10202.1 or EGW10337.1. KEGG R05936. Included by getKEGGModelForOrganism (using HMMs)
- G00164 + UDP-D-glucuronate -> G00165 + UDP (G10619) in the system. MNXR113507 (EC 2.4.1.225), encoded by EGW09839.1 or EGW13118.1. KEGG R10138. Included by getKEGGModelForOrganism (using HMMs)
- G00165 + UDP-N-acetyl-D-glucosamine -> UDP (G10619) + G13062 in the system. MNXR113508 (EC 2.4.1.224), encoded by EGW09839.1 or EGW13118.1. KEGG R10139. Included by getKEGGModelForOrganism (using HMMs)

Genes: EGW10337.1, EGW10372.1, EGW09839.1, EGW13118.1, EGW10202.1